One subsystem of AGORA2 Staphylococcus aureus subsp aureus WBG10049, a genome-scale metabolic model of Staphylococcus aureus subsp aureus WBG10049, version 2.01: 67 reactions and 30 genes.

1. 2,3-Cyclic UMP 3-nucleotidohydrolase, EC 3.1.4.16
   2,3-cyclic UMP(1-) + Water → 3-UMP(2-) + proton  (cytosol)
   Genes: SAXG_RS08895 or SAXG_RS17735

2. 2,3-Cyclic CMP 3-nucleotidohydrolase, EC 3.1.4.16
   2,3-Cyclic CMP + Water → 3-cmp + proton  (cytosol)
   Genes: SAXG_RS08895 or SAXG_RS17735

3. 2,3-Cyclic AMP 3-nucleotidohydrolase, EC 3.1.4.16
   2,3-Cyclic AMP + Water → 3-AMP(2-) + proton  (cytosol)
   Genes: SAXG_RS17735 or SAXG_RS08895

4. 2,3-Cyclic GMP 3-nucleotidohydrolase, EC 3.1.4.16
   2,3-Cyclic GMP + Water → 3-GMP + proton  (cytosol)
   Genes: SAXG_RS08895 or SAXG_RS17735

5. Adenylate Kinase, EC 2.7.4.3
   AMP + ATP ⇌ 2 ADP  (cytosol)
   Genes: 585160.3.2034_17.peg

6. adenylate kinase (Inorganic triphosphate), EC 2.7.4.3
   AMP + triphosphate(5-) ⇌ ADP + Diphosphate  (cytosol)
   Genes: SAXG_RS14835

7. Adentylate Kinase (GTP), EC 2.7.4.10, 2.7.4.4
   AMP + GTP ⇌ ADP + GDP  (cytosol)
   Genes: 585160.3.2034_17.peg

8. Adenylate Cyclase, EC 4.6.1.1
   ATP → 3,5-cyclic AMP(1-) + Diphosphate  (cytosol)
   Genes: SAXG_RS08785 or SAXG_RS08785

9. ADPribose Diphosphatase, EC 3.6.1.13
   ADPribose + Water → AMP + 2 proton + alpha-D-Ribose 5-phosphate  (cytosol)
   Genes: SAXG_RS11495

10. 3, 5-Bisphosphate Nucleotidase, EC 3.1.3.7, 3.1.3.97
   Water + adenosine 3,5-bismonophosphate(4-) → AMP + hydrogenphosphate  (cytosol)

11. ATPcytidine 5-Phosphotransferase, EC 2.7.1.213, 2.7.1.48
   ATP + Cytidine → ADP + CMP + proton  (cytosol)
   Genes: SAXG_RS12040

12. cytidine kinase (GTP), EC 2.7.1.213, 2.7.1.48
   Cytidine + GTP → CMP + GDP + proton  (cytosol)
   Genes: SAXG_RS12040

13. Cytidylate Kinase (CMP), EC 2.7.4.14, 2.7.4.25
   ATP + CMP ⇌ ADP + CDP  (cytosol)
   Genes: SAXG_RS11115

14. adenylate kinase (CTP)
   AMP + CTP ⇌ ADP + CDP  (cytosol)
   Genes: 585160.3.2034_17.peg

15. Nucleoside-Diphosphate Kinase (ATP:CDP), EC 2.7.4.6
   ATP + CDP ⇌ ADP + CTP  (cytosol)
   Genes: SAXG_RS11075

16. ribonucleoside-triphosphate reductase (CTP), EC 1.17.4.2
   CTP + Reduced thioredoxin → dCTP + Water + Oxidized thioredoxin  (cytosol)
   Genes: SAXG_RS16715

17. adenylate kinase (dCTP)
   AMP + dCTP ⇌ ADP + dCDP  (cytosol)
   Genes: 585160.3.2034_17.peg

18. Cytidylate Kinase (dCMP), EC 2.7.4.13, 2.7.4.14, 2.7.4.25
   ATP + dCMP ⇌ ADP + dCDP  (cytosol)
   Genes: SAXG_RS11115

19. Nucleoside-Diphosphate Kinase (ATP:dCDP), EC 2.7.4.6
   ATP + dCDP ⇌ ADP + dCTP  (cytosol)
   Genes: SAXG_RS11075

20. Ribonucleoside-Diphosphate Reductase (CDP), EC 1.17.4.1
   CDP + Reduced thioredoxin → dCDP + Water + Oxidized thioredoxin  (cytosol)
   Genes: SAXG_RS07780 and SAXG_RS07775 and SAXG_RS07770

21. Deoxyuridine Kinase (ATP:Deoxyuridine), EC 2.7.1.145, 2.7.1.21
   ATP + Deoxyuridine → ADP + dUMP + proton  (cytosol)
   Genes: SAXG_RS14315

22. Thymidylate Synthase, EC 2.1.1.45
   dUMP + 5,10-Methylenetetrahydrofolate → 7,8-Dihydrofolate + dTMP  (cytosol)
   Genes: 585160.3.907_20.peg

23. DTMP Kinase, EC 2.7.4.12, 2.7.4.13, 2.7.4.9
   ATP + dTMP → ADP + dTDP  (cytosol)
   Genes: SAXG_RS06490

24. adenylate kinase (dTTP)
   AMP + dTTP ⇌ ADP + dTDP  (cytosol)
   Genes: 585160.3.2034_17.peg

25. Nucleoside-Diphosphate Kinase (ATP:dTDP), EC 2.7.4.6
   ATP + dTDP ⇌ ADP + dTTP  (cytosol)
   Genes: SAXG_RS11075

26. Deoxyuridine Phosphorylase, EC 2.4.2.1, 2.4.2.2, 2.4.2.3, 2.4.2.4
   Deoxyuridine + hydrogenphosphate ⇌ 2-Deoxy-D-ribose 1-phosphate + uracil  (cytosol)
   Genes: (SAXG_RS17690 or SAXG_RS14415) or SAXG_RS14405

27. Inosine hydrolase, EC 3.2.2.8
   Water + Inosine → Hypoxanthine + D-ribose  (cytosol)
   Genes: SAXG_RS18180

28. Nucleoside-Diphosphate Kinase (ATP:GDP), EC 2.7.4.6
   ATP + GDP ⇌ ADP + GTP  (cytosol)
   Genes: SAXG_RS11075

29. Nucleoside-Diphosphate Kinase (ATP:UDP), EC 2.7.4.6
   ATP + UDP ⇌ ADP + UTP  (cytosol)
   Genes: 585160.3.949_16.peg

30. CTP Synthase (NH3), EC 6.3.4.2
   ATP + Ammonium + UTP → ADP + CTP + 2 proton + hydrogenphosphate  (cytosol)
   Genes: SAXG_RS14360

31. UTPcytidine 5-phosphotransferase, EC 2.7.1.48
   Cytidine + UTP → CMP + proton + UDP  (cytosol)
   Genes: SAXG_RS12040

32. ribonucleoside-triphosphate reductase (UTP), EC 1.17.4.2
   Reduced thioredoxin + UTP → dUTP + Water + Oxidized thioredoxin  (cytosol)
   Genes: SAXG_RS16715

33. adenylate kinase (dUTP)
   AMP + dUTP ⇌ ADP + dUDP  (cytosol)
   Genes: 585160.3.2034_17.peg

34. Nucleoside-Diphosphate Kinase (ATP:dUDP), EC 2.7.4.6
   ATP + dUDP ⇌ ADP + dUTP  (cytosol)
   Genes: SAXG_RS11075

35. Uridine triphosphate:AMP phosphotransferase, EC 2.7.4.10
   AMP + UTP ⇌ ADP + UDP  (cytosol)
   Genes: 585160.3.2034_17.peg

36. 5-Nucleotidase (AMP), EC 3.1.3.5
   AMP + Water → Adenosine + hydrogenphosphate  (cytosol)
   Genes: SAXG_RS17330

37. Purine-Nucleoside Phosphorylase (Adenosine), EC 2.4.2.1
   Adenosine + hydrogenphosphate ⇌ Adenine + alpha-D-Ribose 1-phosphate  (cytosol)
   Genes: SAXG_RS14415 or SAXG_RS17690

38. Purine-Nucleoside Phosphorylase (Xanthosine), EC 2.4.2.-, 2.4.2.1
   hydrogenphosphate + xanthosine ⇌ alpha-D-Ribose 1-phosphate + Xanthine  (cytosol)
   Genes: SAXG_RS14415 or SAXG_RS17690

39. Ribonucleoside-Diphosphate Reductase (ADP), EC 1.17.4.1
   ADP + Reduced thioredoxin → dADP + Water + Oxidized thioredoxin  (cytosol)
   Genes: SAXG_RS07770 and SAXG_RS07775 and SAXG_RS07780

40. adenylate kinase (dATP)
   AMP + dATP ⇌ ADP + dADP  (cytosol)
   Genes: 585160.3.2034_17.peg

41. guanylate kinase (GMPdATP), EC 2.7.4.8
   dATP + GMP ⇌ dADP + GDP  (cytosol)
   Genes: SAXG_RS09790

42. Nucleoside-Diphosphate Kinase (ATP:dADP), EC 2.7.4.6
   ATP + dADP ⇌ ADP + dATP  (cytosol)
   Genes: SAXG_RS11075

43. ATP:AMP Phosphotransferase Ec:2.7.4.11
   ATP + dAMP(2-) ⇌ ADP + dADP  (cytosol)
   Genes: SAXG_RS14835

44. Ribonucleoside-Diphosphate Reductase (GDP), EC 1.17.4.1
   GDP + Reduced thioredoxin → dGDP + Water + Oxidized thioredoxin  (cytosol)
   Genes: SAXG_RS07770 and SAXG_RS07775 and SAXG_RS07780

45. adenylate kinase (dGTP)
   AMP + dGTP ⇌ ADP + dGDP  (cytosol)
   Genes: 585160.3.2034_17.peg

46. Deoxyguanylate Kinase (dGMP:ATP), EC 2.7.4.12, 2.7.4.13, 2.7.4.8
   ATP + dGMP ⇌ ADP + dGDP  (cytosol)
   Genes: SAXG_RS09790

47. Nucleoside-Diphosphate Kinase (ATP:dGDP), EC 2.7.4.6
   ATP + dGDP ⇌ ADP + dGTP  (cytosol)
   Genes: SAXG_RS11075

48. Ribonucleoside-Diphosphate Reductase (UDP), EC 1.17.4.1
   Reduced thioredoxin + UDP → dUDP + Water + Oxidized thioredoxin  (cytosol)
   Genes: SAXG_RS07775 and SAXG_RS07780 and SAXG_RS07770

49. ribonucleoside-triphosphate reductase (ATP), EC 1.17.4.2
   ATP + Reduced thioredoxin → dATP + Water + Oxidized thioredoxin  (cytosol)
   Genes: SAXG_RS16715

50. ribonucleoside-triphosphate reductase (GTP), EC 1.17.4.2
   GTP + Reduced thioredoxin → dGTP + Water + Oxidized thioredoxin  (cytosol)
   Genes: SAXG_RS16715

51. Thymidine Kinase (ATP:Thymidine), EC 2.7.1.145, 2.7.1.21
   ATP + Thymidine → ADP + dTMP + proton  (cytosol)
   Genes: SAXG_RS14315

52. uridylate kinase (UMP), EC 2.7.4.22
   ATP + UMP → ADP + UDP  (cytosol)

53. Adenylosuccinate Synthase, EC 6.3.4.4
   L-aspartate + GTP + IMP → N6-(1,2-Dicarboxyethyl)-AMP + GDP + 2 proton + hydrogenphosphate  (cytosol)
   Genes: 585160.3.2565.peg

54. ITPcytidine 5-phosphotransferase, EC 2.7.4.14
   Cytidine + ITP(3-) → CMP + proton + IDP(3-)  (cytosol)
   Genes: SAXG_RS11115

55. Nucleoside-Diphosphate Kinase (ATP:IDP), EC 2.7.4.6
   ATP + IDP(3-) ⇌ ADP + ITP(3-)  (cytosol)
   Genes: SAXG_RS11075

56. Deoxyadenosine Kinase, EC 2.7.1.145, 2.7.1.74, 2.7.1.76
   ATP + 2-deoxyadenosine → ADP + dAMP(2-) + proton  (cytosol)
   Genes: (SAXG_RS06905 or SAXG_RS06900) and (SAXG_RS06900 or SAXG_RS06905)

57. 5-Nucleotidase (dAMP), EC 3.1.3.5, 3.1.3.89
   dAMP(2-) + Water → 2-deoxyadenosine + hydrogenphosphate  (cytosol)
   Genes: SAXG_RS17330

58. Guanylate Kinase (GMP:ATP), EC 2.7.4.8
   ATP + GMP ⇌ ADP + GDP  (cytosol)
   Genes: SAXG_RS09790

59. GMP Reductase, EC 1.7.1.7
   GMP + 2 proton + Nicotinamide adenine dinucleotide phosphate - reduced → IMP + Nicotinamide adenine dinucleotide phosphate + Ammonium  (cytosol)
   Genes: 585160.3.820.peg

60. IMP Dehydrogenase, EC 1.1.1.205
   Water + IMP + Nicotinamide adenine dinucleotide → proton + Nicotinamide adenine dinucleotide - reduced + Xanthosine 5-phosphate  (cytosol)
   Genes: 585160.3.1925_19.peg

61. GMP Synthase, EC 6.3.5.2
   ATP + L-glutamine + Water + Xanthosine 5-phosphate → AMP + L-glutamate + GMP + 2 proton + Diphosphate  (cytosol)
   Genes: 585160.3.1924_17.peg

62. 5-Nucleotidase (GMP), EC 3.1.3.5
   GMP + Water → Guanosine + hydrogenphosphate  (cytosol)
   Genes: SAXG_RS17330

63. Guanosine ribohydrolase, EC 3.2.2.1
   Guanosine + Water → Guanine + D-ribose  (cytosol)
   Genes: SAXG_RS18180

64. 5-Nucleotidase (XMP), EC 3.1.3.5
   Water + Xanthosine 5-phosphate → hydrogenphosphate + xanthosine  (cytosol)
   Genes: SAXG_RS17330

65. Xanthosine hydrolase, EC 3.2.2.8
   Water + xanthosine → D-ribose + Xanthine  (cytosol)
   Genes: SAXG_RS18180

66. 5-Nucleotidase (dGMP), EC 3.1.3.5, 3.1.3.89
   dGMP + Water → Deoxyguanosine + hydrogenphosphate  (cytosol)
   Genes: SAXG_RS17330

67. ATP:Deoxyguanosine 5-Phosphotransferase, EC 2.7.1.113
   ATP + Deoxyguanosine → ADP + dGMP + proton  (cytosol)
   Genes: (SAXG_RS06905 or SAXG_RS06900) and (SAXG_RS06900 or SAXG_RS06905)

Genes: SAXG_RS08895, SAXG_RS17735, 585160.3.2034_17.peg, SAXG_RS14835, SAXG_RS08785, SAXG_RS11495, 585160.3.2565.peg, SAXG_RS14360, SAXG_RS12040, SAXG_RS11115, SAXG_RS06905, SAXG_RS06900, SAXG_RS09790, SAXG_RS06490, SAXG_RS14315, SAXG_RS17690, SAXG_RS14415, SAXG_RS14405, 585160.3.820.peg, 585160.3.1924_17.peg, SAXG_RS18180, 585160.3.1925_19.peg, SAXG_RS11075, 585160.3.949_16.peg, SAXG_RS17330, SAXG_RS07770, SAXG_RS07775, SAXG_RS07780, SAXG_RS16715, 585160.3.907_20.peg

Subsystem: Nucleotide interconversion